One subsystem of AGORA 1.03 Eubacterium limosum KIST612, a genome-scale metabolic model of Eubacterium limosum KIST612: 11 reactions and 11 genes.

reaction | equation | compartment | EC | gene rule | PMID
acyl-carrier protein synthase | apoprotein + CoA -> acyl carrier protein + H+ + adenosine 3,5-bismonophosphate(4-) | cytosol | 2.7.8.7 | g.3647.peg.3 | -
2 dehydropantoate formaldehyde lyase 3 methyl 2 oxobutanoate forming | 2-Dehydropantoate <-> 3-methyl-2-oxobutanoate + formaldehyde | cytosol | - | g.3647.peg.942 or g.3647.peg.927 | -
3-methyl-2-oxobutanoate hydroxymethyltransferase | 3-methyl-2-oxobutanoate + H2O + 5,10-Methylenetetrahydrofolate -> 2-Dehydropantoate + 5,6,7,8-Tetrahydrofolate | cytosol | 2.1.2.11 | 903814.3.peg.3414 | -
2 dehydropantoate 2 reductase | 2-Dehydropantoate + H+ + NADPH <-> NADP+ + (R)-Pantoate | cytosol | - | 903814.3.peg.2110 | -
pantothenate synthase | beta-alanine + ATP + (R)-Pantoate -> AMP + H+ + (R)-Pantothenate + Diphosphate | cytosol | 6.3.2.1 | unknown gene | -
Pantothenate Kinase | ATP + (R)-Pantothenate -> D-4-Phosphopantothenate + ADP + H+ | cytosol | 2.7.1.33 | 903814.3.peg.3509 | -
Phosphopantothenate-Cysteine Ligase | D-4-Phosphopantothenate + ATP + L-cysteine -> N-((R)-4-Phosphopantothenoyl)-L-cysteine + AMP + H+ + Diphosphate | cytosol | 6.3.2, 6.3.2.5 | 903814.3.peg.2082 | -
Phosphopantothenoylcysteine Decarboxylase | N-((R)-4-Phosphopantothenoyl)-L-cysteine + H+ -> CO2 + Pantetheine 4-phosphate | cytosol | 4.1.1.36 | 903814.3.peg.2082 or 903814.3.peg.3656 | -
Phosphopantetheine Adenylyltransferase (Ec 2.7.7.3) | ATP + H+ + Pantetheine 4-phosphate -> Dephospho-CoA + Diphosphate | cytosol | - | 903814.3.peg.3061 | -
Dephospho Coenzyme A Kinase | ATP + Dephospho-CoA -> ADP + CoA + H+ | cytosol | 2.7.1.24 | 903814.3.peg.878 | -
(R)-4-Phosphopantothenate:L-Cysteine Ligase Ec:6.3.2.5 | D-4-Phosphopantothenate + CTP + L-cysteine -> N-((R)-4-Phosphopantothenoyl)-L-cysteine + CMP + H+ + Diphosphate | cytosol | - | g.3647.peg.1326 | -

Subsystem: CoA synthesis